Pathway: ABC transporters - Thalassolituus oleivorans R6-15
KEGG pathway tor02010
Organism: Thalassolituus oleivorans R6-15 (Prokaryotes > Bacteria > other Gammaproteobacteria > Thalassolituus)
Projected from a reference pathway through KEGG orthologs, so not all of it need apply to this organism.
Class: Environmental Information Processing > Membrane transport

[Interactions and regulation (reference wiring, genes placed by orthology)]
  Orthophosphate is linked to the complex of R615_00735 [pstB] + R615_00730 [pstA] + R615_00725 [pstC] + R615_00720 [pstS]/R615_07645 [pstS] (relation type not given).
  Nitrate/Nitrite/Cyanate is linked to the complex of R615_10215 [nrtC] + R615_10210 [nrtB] + R615_10205 [nrtA] (relation type not given).
  Orthophosphoric monoester is linked to the complex of R615_06565 [phnC] + R615_06570 [phnE] + R615_06560 [phnD] (relation type not given).
  Molybdate is linked to the complex of R615_15290 [modF] + R615_03775 [modC] + R615_03770 [modB] + R615_03765 [modA] (relation type not given).
  Lipoprotein is linked to the complex of R615_08210 [lolD] + R615_08205 [lolC_E_F] (relation type not given).
  Putrescine is linked to the complex of R615_01390 [potI] + R615_01400 [potG] + R615_01405 [potF] + R615_01395 [potH] (relation type not given).
  Lipopolysaccharide is linked to the complex of R615_02125 [lptB] + R615_11095 [lptG] + R615_11100 [lptF] (relation type not given).
  Heme is linked to the complex of R615_12070 [ccmA] + R615_12065 [ccmB] + R615_12060 [ccmC] (relation type not given).
  Urea is linked to the complex of R615_04250 [urtE]/R615_16715 [urtE] + R615_04255 [urtD]/R615_16720 [urtD] + R615_04260 [urtC]/R615_16725 [urtC] + R615_04265 [urtB]/R615_16730 [urtB] + R615_04270 [urtA]/R615_16735 [urtA] (relation type not given).
  Phospholipid is linked to the complex of R615_02150 [mlaF] + R615_02155 [mlaE] + R615_01610 [mlaC] + R615_02160 [mlaD] + R615_02165 [mlaB] (relation type not given).
  Adenosine/Inosine/Uridine is linked to the complex of R615_05585 [bmpA] + R615_15495 [nupC] + R615_15485 [nupA] + R615_15490 [nupB] (relation type not given).
  Zinc cation is linked to the complex of znuC + znuB + R615_15820 [znuA] (relation type not given).
  AI-2/D-Ribose/D-Xylose is linked to R615_14870 [rbsB] (relation type not given).

[Genes]
  R615_10205: nitrate ABC transporter substrate-binding protein [K15576]
  R615_10210: nitrate ABC transporter permease [K15577]
  R615_10215: nitrate ABC transporter ATP-binding protein [K15578; EC 7.3.2.4]
  R615_03765: molybdate ABC transporter substrate-binding protein [K02020]
  R615_03770: molybdenum ABC transporter permease [K02018]
  R615_03775: molybdenum ABC transporter ATP-binding protein [K02017; EC 7.3.2.5]
  R615_15290: molybdate ABC transporter ATP-binding protein [K05776]
  R615_01405: putrescine/spermidine ABC transporter substrate-binding protein [K11073]
  R615_01390: putrescine/spermidine ABC transporter permease [K11074]
  R615_01395: putrescine/spermidine ABC transporter permease [K11075]
  R615_01400: ABC transporter ATP-binding protein [K11076; EC 7.6.2.16]
  R615_01610: hypothetical protein [K07323]
  R615_02160: organic solvent ABC transporter substrate-binding protein [K02067]
  R615_02155: ABC transporter permease [K02066]
  R615_02165: anti-sigma factor antagonist [K07122]
  R615_02150: toluene ABC transporter ATP-binding protein [K02065]
  R615_05585: ABC transporter substrate-binding protein [K07335]
  R615_15490: sugar ABC transporter permease [K23535]
  R615_15495: ABC transporter permease [K23536]
  R615_15485: ABC transporter [K23537]
  R615_14870: sugar ABC transporter substrate-binding protein [K10439]
  R615_00720: phosphate ABC transporter substrate-binding protein [K02040]
  R615_07645: membrane protein [K02040]
  R615_00725: phosphate ABC transporter permease [K02037]
  R615_00730: phosphate ABC transporter permease [K02038]
  R615_00735: phosphate ABC transporter ATP-binding protein [K02036; EC 7.3.2.1]
  R615_06560: phosphonate ABC transporter substrate-binding protein [K02044]
  R615_06570: ABC transporter permease [K02042]
  R615_06565: phosphonate ABC transporter ATP-binding protein [K02041; EC 7.3.2.2]
  R615_04270: ABC transporter substrate-binding protein [K11959]
  R615_16735: branched-chain amino acid ABC transporter substrate-binding protein [K11959]
  R615_04265: urea ABC transporter permease [K11960]
  R615_16730: ABC transporter permease [K11960]
  R615_04260: urea ABC transporter permease [K11961]
  R615_16725: amino acid ABC transporter permease [K11961]
  R615_04255: urea ABC transporter ATP-binding protein [K11962]
  R615_16720: urea ABC transporter ATP-binding protein [K11962]
  R615_04250: urea ABC transporter ATP-binding protein [K11963]
  R615_16715: urea ABC transporter ATP-binding protein [K11963]
  R615_08385: hypothetical protein [K13893]
  R615_15820: hypothetical protein [K09815]
  znuB (R615_15835): zinc transporter [K09816]
  znuC (R615_15830): zinc transporter [K09817; EC 7.2.2.20]
  R615_08205: multidrug ABC transporter substrate-binding protein [K09808]
  R615_08210: ABC transporter ATP-binding protein [K09810; EC 7.6.2.-]
  R615_12055: hemagglutination activity protein [K02196]
  R615_12060: heme ABC transporter permease [K02195]
  R615_12065: Heme exporter protein B [K02194]
  R615_12070: cytochrome C biogenesis protein CcmA [K02193; EC 7.6.2.5]
  R615_11100: permease [K07091]
  R615_11095: permease [K11720]
  R615_02125: lipopolysaccharide ABC transporter ATP-binding protein [K06861; EC 7.5.2.5]
  R615_00695: cell division protein [K09811]
  R615_00690: cell division protein FtsE [K09812]
  R615_08235: ATP-binding protein [K11085; EC 7.5.2.6]
  R615_12955: multidrug ABC transporter ATP-binding protein [K18893]
